AGORA2 Enterococcus faecalis TX0411: Sulfur metabolism
Organism: Enterococcus faecalis TX0411
6 reactions and 16 genes.

- S-Alkyl-L-cysteine S-oxide ⇌ 2-aminoacrylic acid + Alkyl sulfenate in the cytosol. S-Alkyl-L-cysteine S-oxide alkyl-sulfenate-lyase, encoded by WP_010822298.1 or HMPREF9509_RS09345 or HMPREF9509_RS08895.
- 2 Aryl thiol + Hydroperoxide ⇌ H2O + alcohol + Oxidized thiol-containing reductant (R-S-S-R) in the cytosol. thiol-containing-reductant:hydroperoxide oxidoreductase, encoded by WP_002406509.1 or WP_002367212.1.
- Acetoacetate + Coenzyme M + NADP+ ⇌ CO2 + NADPH + 2-(2-Oxopropylthio)ethanesulfonate in the cytosol. 2-mercaptoethanesulfonate,acetoacetate:NADP+ oxidoreductase, encoded by WP_010822356.1 or WP_002357780.1.
- H2O + S-Methyl-3-phospho-1-thio-D-glycerate ⇌ H+ + S-Methyl-1-thio-D-glycerate + phosphate in the cytosol. S-Methyl-3-phospho-1-thio-D-glycerate phosphohydrolase, encoded by WP_002364868.1 or HMPREF9509_RS09245.
- H+ + NADPH + Oxidized thioredoxin ⇌ NADP+ + Reduced thioredoxin in the cytosol. Thioredoxin reductase (EC 1.8.1.9), encoded by HMPREF9509_RS11710 or HMPREF9509_RS09330.
- 2 Reduced glutathione + thiosulfate(2-) ⇌ Oxidized glutathione + Hydrogen sulfide + Sulfite in the cytosol. Thiosulfate thiol sulfurtransferase, encoded by WP_002388226.1 or HMPREF9509_RS17700 or WP_002356959.1 or HMPREF9509_RS07285 or WP_002388307.1.